# Fatty acid degradation - Lacticaseibacillus rhamnosus ATCC 8530
KEGG pathway lra00071
Organism: Lacticaseibacillus rhamnosus ATCC 8530 (Prokaryotes > Bacteria > Bacilli > Lacticaseibacillus)
Derived from the reference map by orthology, which does not show that the pathway is active here.
Class: Metabolism > Lipid metabolism

## Reactions
  3-Oxohexanoyl-CoA <=> Butanoyl-CoA + Acetyl-CoA. Acetyl-CoA + Butanoyl-CoA <=> CoA + 3-Oxohexanoyl-CoA (R01177, EC 2.3.1.9). Catalysed by acetyl-CoA C-acetyltransferase: thlA (LRHK_1815).
  Acetoacetyl-CoA <=> Acetyl-CoA. 2 Acetyl-CoA <=> CoA + Acetoacetyl-CoA (R00238, EC 2.3.1.9). Catalysed by acetyl-CoA C-acetyltransferase: thlA.
  Primary alcohol <=> Aldehyde. Primary alcohol + NAD+ <=> Aldehyde + NADH + H+ (R00623, EC 1.1.1.1). Catalysed by acetaldehyde dehydrogenase / alcohol dehydrogenase: LRHK_753.
